# Purine metabolism - Citrobacter amalonaticus FDAARGOS_165
KEGG pathway caf00230
Organism: Citrobacter amalonaticus FDAARGOS_165 (Prokaryotes > Bacteria > Enterobacteria > Citrobacter)
Genes are placed on KEGG's reference pathway by orthology. The organism may not use every step.
Only part of this genome's gene assignments is listed here.
Class: Metabolism > Nucleotide metabolism

[De novo purine biosynthesis, PRPP + glutamine => IMP (module M00048, complete in this genome)]
Step 1: 5-Phospho-alpha-D-ribose 1-diphosphate + L-Glutamine => 5-Phosphoribosylamine. 5-Phosphoribosylamine + Diphosphate + L-Glutamate <=> L-Glutamine + 5-Phospho-alpha-D-ribose 1-diphosphate + H2O (R01072, EC 2.4.2.14). Catalysed by amidophosphoribosyltransferase: AL524_10555.
Step 2: 5-Phosphoribosylamine => 5'-Phosphoribosylglycinamide. ATP + 5-Phosphoribosylamine + Glycine <=> ADP + Orthophosphate + 5'-Phosphoribosylglycinamide (R04144, EC 6.3.4.13). Catalysed by phosphoribosylamine---glycine ligase: AL524_04815.
Step 3: 5'-Phosphoribosylglycinamide => 5'-Phosphoribosyl-N-formylglycinamide. 10-Formyltetrahydrofolate + 5'-Phosphoribosylglycinamide <=> Tetrahydrofolate + 5'-Phosphoribosyl-N-formylglycinamide (R04325, EC 2.1.2.2). Catalysed by phosphoribosylglycinamide formyltransferase 1: AL524_09640. Alternatively: Formate + ATP + 5'-Phosphoribosylglycinamide <=> ADP + Orthophosphate + 5'-Phosphoribosyl-N-formylglycinamide (R06974, EC 6.3.1.21). Catalysed by phosphoribosylglycinamide formyltransferase 2: AL524_13340.
Step 4: 5'-Phosphoribosyl-N-formylglycinamide => 2-(Formamido)-N1-(5'-phosphoribosyl)acetamidine. ATP + 5'-Phosphoribosyl-N-formylglycinamide + L-Glutamine + H2O <=> ADP + Orthophosphate + 2-(Formamido)-N1-(5'-phosphoribosyl)acetamidine + L-Glutamate (R04463, EC 6.3.5.3). Catalysed by phosphoribosylformylglycinamidine synthase: AL524_09345.
Step 5: 2-(Formamido)-N1-(5'-phosphoribosyl)acetamidine => Aminoimidazole ribotide. ATP + 2-(Formamido)-N1-(5'-phosphoribosyl)acetamidine <=> ADP + Orthophosphate + Aminoimidazole ribotide (R04208, EC 6.3.3.1). Catalysed by phosphoribosylformylglycinamidine cyclo-ligase: AL524_09645.
Step 6: Aminoimidazole ribotide => 5-Carboxyamino-1-(5-phospho-D-ribosyl)imidazole. ATP + Aminoimidazole ribotide + HCO3- <=> ADP + Orthophosphate + 5-Carboxyamino-1-(5-phospho-D-ribosyl)imidazole (R07404, EC 6.3.4.18). Catalysed by 5-(carboxyamino)imidazole ribonucleotide synthase: AL524_20375.
Step 7: 5-Carboxyamino-1-(5-phospho-D-ribosyl)imidazole <=> 1-(5-Phospho-D-ribosyl)-5-amino-4-imidazolecarboxylate (R07405, EC 5.4.99.18). Catalysed by 5-(carboxyamino)imidazole ribonucleotide mutase: purE (AL524_20370).
Step 8: 1-(5-Phospho-D-ribosyl)-5-amino-4-imidazolecarboxylate <=> 1-(5'-Phosphoribosyl)-5-amino-4-(N-succinocarboxamide)-imidazole. ATP + 1-(5-Phospho-D-ribosyl)-5-amino-4-imidazolecarboxylate + L-Aspartate <=> ADP + Orthophosphate + 1-(5'-Phosphoribosyl)-5-amino-4-(N-succinocarboxamide)-imidazole (R04591, EC 6.3.2.6). Catalysed by phosphoribosylaminoimidazole-succinocarboxamide synthase: AL524_09725.
Step 9: 1-(5'-Phosphoribosyl)-5-amino-4-(N-succinocarboxamide)-imidazole <=> 1-(5'-Phosphoribosyl)-5-amino-4-imidazolecarboxamide. 1-(5'-Phosphoribosyl)-5-amino-4-(N-succinocarboxamide)-imidazole <=> Fumarate + 1-(5'-Phosphoribosyl)-5-amino-4-imidazolecarboxamide (R04559, EC 4.3.2.2). Catalysed by adenylosuccinate lyase: AL524_16670.
Step 10: 1-(5'-Phosphoribosyl)-5-amino-4-imidazolecarboxamide => 1-(5'-Phosphoribosyl)-5-formamido-4-imidazolecarboxamide. 10-Formyltetrahydrofolate + 1-(5'-Phosphoribosyl)-5-amino-4-imidazolecarboxamide <=> Tetrahydrofolate + 1-(5'-Phosphoribosyl)-5-formamido-4-imidazolecarboxamide (R04560, EC 2.1.2.3). Catalysed by phosphoribosylaminoimidazolecarboxamide formyltransferase / IMP cyclohydrolase: purH (AL524_04820).
Step 11: 1-(5'-Phosphoribosyl)-5-formamido-4-imidazolecarboxamide <=> IMP. IMP + H2O <=> 1-(5'-Phosphoribosyl)-5-formamido-4-imidazolecarboxamide (R01127, EC 3.5.4.10). Catalysed by phosphoribosylaminoimidazolecarboxamide formyltransferase / IMP cyclohydrolase: purH.

[Adenine ribonucleotide degradation, AMP => Urate (module M00958, complete in this genome)]
Step 1: AMP => IMP. Reaction R00181.
Step 2: IMP => Inosine. IMP + H2O <=> Inosine + Orthophosphate (R01126, EC 3.1.3.5). Catalysed by 5'-nucleotidase: AL524_19320; 5'/3'-nucleotidase: AL524_08050; 5'-nucleotidase / UDP-sugar diphosphatase: ushA (AL524_20485).
Step 3: From the substrate of step 1: AMP => Adenosine. AMP + H2O <=> Adenosine + Orthophosphate (R00183, EC 3.1.3.5). Catalysed by 5'-nucleotidase: AL524_19320; 5'/3'-nucleotidase: AL524_08050; 5'-nucleotidase / UDP-sugar diphosphatase: ushA.
Step 4: Adenosine => Inosine. Adenosine + H2O <=> Inosine + Ammonia (R01560, EC 3.5.4.4). Catalysed by adenosine deaminase: AL524_15710; purine-nucleoside/S-methyl-5'-thioadenosine phosphorylase / adenosine deaminase: AL524_08835.
Step 5: Inosine <=> Hypoxanthine. Inosine + Orthophosphate <=> Hypoxanthine + alpha-D-Ribose 1-phosphate (R01863, EC 2.4.2.1). Catalysed by purine-nucleoside phosphorylase: AL524_10025; purine-nucleoside phosphorylase: deoD (AL524_06920); purine-nucleoside/S-methyl-5'-thioadenosine phosphorylase / adenosine deaminase: AL524_08835; purine/pyrimidine-nucleoside phosphorylase: AL524_21020.
Step 6: Hypoxanthine => Xanthine. Hypoxanthine + NAD+ + H2O <=> Xanthine + NADH + H+ (R01768, EC 1.17.1.4). Catalysed by xanthine dehydrogenase molybdenum-binding subunit: AL524_07190; xanthine dehydrogenase FAD-binding subunit: AL524_07185; xanthine dehydrogenase iron-sulfur-binding subunit: AL524_07180.
Step 7: Xanthine => Urate. Xanthine + NAD+ + H2O <=> Urate + NADH + H+ (R02103, EC 1.17.1.4). Catalysed by xanthine dehydrogenase molybdenum-binding subunit: AL524_07190; xanthine dehydrogenase FAD-binding subunit: AL524_07185; xanthine dehydrogenase iron-sulfur-binding subunit: AL524_07180.

[Guanine ribonucleotide biosynthesis, IMP => GDP,GTP (module M00050, complete in this genome)]
Step 1: IMP => Xanthosine 5'-phosphate. IMP + NAD+ + H2O <=> Xanthosine 5'-phosphate + NADH + H+ (R01130, EC 1.1.1.205). Catalysed by IMP dehydrogenase: AL524_09610.
Step 2: Xanthosine 5'-phosphate => GMP. ATP + Xanthosine 5'-phosphate + Ammonia <=> AMP + Diphosphate + GMP (R01230, EC 6.3.5.2). Catalysed by GMP synthase (glutamine-hydrolysing): AL524_09615, AL524_09950. Alternatively: ATP + Xanthosine 5'-phosphate + L-Glutamine + H2O <=> AMP + Diphosphate + GMP + L-Glutamate (R01231, EC 6.3.5.2). Catalysed by GMP synthase (glutamine-hydrolysing): AL524_09615, AL524_09950.
Step 3: GMP <=> GDP. ATP + GMP <=> ADP + GDP (R00332, EC 2.7.4.8). Catalysed by guanylate kinase: AL524_02460.
Step 4: GDP <=> GTP. ATP + GDP <=> ADP + GTP (R00330, EC 2.7.4.6). Catalysed by nucleoside-diphosphate kinase: AL524_09545.

[Adenine ribonucleotide biosynthesis, IMP => ADP,ATP (module M00049, complete in this genome)]
Step 1: IMP => N6-(1,2-Dicarboxyethyl)-AMP. GTP + IMP + L-Aspartate <=> GDP + Orthophosphate + N6-(1,2-Dicarboxyethyl)-AMP (R01135, EC 6.3.4.4). Catalysed by adenylosuccinate synthase: purA (AL524_05905).
Step 2: N6-(1,2-Dicarboxyethyl)-AMP => AMP. N6-(1,2-Dicarboxyethyl)-AMP <=> Fumarate + AMP (R01083, EC 4.3.2.2). Catalysed by adenylosuccinate lyase: AL524_16670.
Step 3: AMP <=> ADP. ATP + AMP <=> 2 ADP (R00127, EC 2.7.4.3). Catalysed by adenylate kinase: AL524_20515.
Step 4: ADP <=> ATP. ATP + NDP <=> ADP + Nucleoside triphosphate (R00331, EC 2.7.4.6). Catalysed by nucleoside-diphosphate kinase: AL524_09545.

[Deoxyribonucleotide biosynthesis, ADP/GDP/CDP/UDP => dATP/dGTP/dCTP/dUTP (module M00053, complete in this genome)]
Step 1: ADP => dADP. dADP + Thioredoxin disulfide + H2O <=> Thioredoxin + ADP (R02017, EC 1.17.4.1). Catalysed by ribonucleoside-diphosphate reductase alpha chain: AL524_08510, AL524_10920; ribonucleoside-diphosphate reductase beta chain: nrdF (AL524_08505), AL524_10915.
Step 2: dADP <=> dATP. ATP + dADP <=> ADP + dATP (R01137, EC 2.7.4.6). Catalysed by nucleoside-diphosphate kinase: AL524_09545.
Step 3: New starting compound: GDP => dGDP. dGDP + Thioredoxin disulfide + H2O <=> GDP + Thioredoxin (R02019, EC 1.17.4.1). Catalysed by ribonucleoside-diphosphate reductase alpha chain: AL524_08510, AL524_10920; ribonucleoside-diphosphate reductase beta chain: nrdF, AL524_10915.
Step 4: dGDP <=> dGTP. ATP + dGDP <=> ADP + dGTP (R01857, EC 2.7.4.6). Catalysed by nucleoside-diphosphate kinase: AL524_09545.
Step 5: New starting compound: CDP => dCDP. dCDP + Thioredoxin disulfide + H2O <=> Thioredoxin + CDP (R02024, EC 1.17.4.1). Catalysed by ribonucleoside-diphosphate reductase alpha chain: AL524_08510, AL524_10920; ribonucleoside-diphosphate reductase beta chain: nrdF, AL524_10915.
Step 6: dCDP => dCTP. ATP + dCDP <=> ADP + dCTP (R02326, EC 2.7.4.6). Catalysed by nucleoside-diphosphate kinase: AL524_09545.
Step 7: New starting compound: UDP => dUDP. dUDP + Thioredoxin disulfide + H2O <=> Thioredoxin + UDP (R02018, EC 1.17.4.1). Catalysed by ribonucleoside-diphosphate reductase alpha chain: AL524_08510, AL524_10920; ribonucleoside-diphosphate reductase beta chain: nrdF, AL524_10915.
Step 8: dUDP => dUTP. ATP + dUDP <=> ADP + dUTP (R02331, EC 2.7.4.6). Catalysed by nucleoside-diphosphate kinase: AL524_09545.

[Guanine ribonucleotide degradation, GMP => Urate (module M00959, complete in this genome)]
Step 1: GMP => Guanosine. GMP + H2O <=> Guanosine + Orthophosphate (R01227, EC 3.1.3.5). Catalysed by 5'-nucleotidase: AL524_19320; 5'/3'-nucleotidase: AL524_08050; 5'-nucleotidase / UDP-sugar diphosphatase: ushA.
Step 2: Guanosine <=> Guanine. Guanosine + Orthophosphate <=> Guanine + alpha-D-Ribose 1-phosphate (R02147, EC 2.4.2.1). Catalysed by purine-nucleoside phosphorylase: AL524_10025; purine-nucleoside phosphorylase: deoD; purine-nucleoside/S-methyl-5'-thioadenosine phosphorylase / adenosine deaminase: AL524_08835; purine/pyrimidine-nucleoside phosphorylase: AL524_21020.
Step 3: Guanine => Xanthine. Guanine + H2O <=> Xanthine + Ammonia (R01676, EC 3.5.4.3). Catalysed by guanine deaminase: guaD (AL524_07105), AL524_10230.
Step 4: Xanthine => Urate. Reaction R02103 (AL524_07190, AL524_07185, AL524_07180), as in step 7 of module M00958.

[Further reactions]
D-Ribose 5-phosphate => 5-Phospho-alpha-D-ribose 1-diphosphate. ATP + D-Ribose 5-phosphate <=> AMP + 5-Phospho-alpha-D-ribose 1-diphosphate (R01049, EC 2.7.6.1). Catalysed by ribose-phosphate pyrophosphokinase: AL524_13885.
1-(5'-Phosphoribosyl)-5-amino-4-imidazolecarboxamide <=> 5-Amino-4-imidazolecarboxyamide. 1-(5'-Phosphoribosyl)-5-amino-4-imidazolecarboxamide + Diphosphate <=> 5-Amino-4-imidazolecarboxyamide + 5-Phospho-alpha-D-ribose 1-diphosphate (R04378, EC 2.4.2.7). Catalysed by adenine phosphoribosyltransferase: AL524_20540.
AMP => Adenine. AMP + H2O <=> Adenine + D-Ribose 5-phosphate (R00182, EC 3.2.2.4). Catalysed by AMP nucleosidase: AL524_12500; pyrimidine/purine-5'-nucleotide nucleosidase: AL524_07820.
Adenine => Hypoxanthine. Adenine + H2O <=> Hypoxanthine + Ammonia (R01244, EC 3.5.4.2). Catalysed by adenine deaminase: AL524_02815.
Hypoxanthine => IMP. IMP + Diphosphate <=> Hypoxanthine + 5-Phospho-alpha-D-ribose 1-diphosphate (R01132, EC 2.4.2.8). Catalysed by hypoxanthine phosphoribosyltransferase: AL524_21790.
Adenine <=> Deoxyadenosine. Deoxyadenosine + Orthophosphate <=> Adenine + 2-Deoxy-D-ribose 1-phosphate (R02557, EC 2.4.2.1). Catalysed by purine-nucleoside phosphorylase: AL524_10025; purine-nucleoside phosphorylase: deoD.
dAMP <=> dADP. ATP + dAMP <=> ADP + dADP (R01547, EC 2.7.4.3). Catalysed by adenylate kinase: AL524_20515.
dAMP <=> Deoxyadenosine. dAMP + H2O <=> Deoxyadenosine + Orthophosphate (R02088, EC 3.1.3.5, 3.1.3.89). Catalysed by 5'-nucleotidase: AL524_19320; 5'/3'-nucleotidase: AL524_08050; 5'-nucleotidase: AL524_07455; 5'-deoxynucleotidase: AL524_10665; 5'-nucleotidase / UDP-sugar diphosphatase: ushA.
Deoxyadenosine => Deoxyinosine. Deoxyadenosine + H2O <=> Deoxyinosine + Ammonia (R02556, EC 3.5.4.4). Catalysed by adenosine deaminase: AL524_15710.
Deoxyinosine <=> Hypoxanthine. Deoxyinosine + Orthophosphate <=> Hypoxanthine + 2-Deoxy-D-ribose 1-phosphate (R02748, EC 2.4.2.1). Catalysed by purine-nucleoside phosphorylase: AL524_10025; purine-nucleoside phosphorylase: deoD.
AMP <=> Adenine. AMP + Diphosphate <=> Adenine + 5-Phospho-alpha-D-ribose 1-diphosphate (R00190, EC 2.4.2.7). Catalysed by adenine phosphoribosyltransferase: AL524_20540.
Inosine <=> IMP. ATP + Inosine <=> ADP + IMP (R01131, EC 2.7.1.73). Catalysed by inosine kinase: AL524_20500.
Adenosine <=> Adenine. Adenosine + Orthophosphate <=> Adenine + alpha-D-Ribose 1-phosphate (R01561, EC 2.4.2.1). Catalysed by purine-nucleoside phosphorylase: AL524_10025; purine-nucleoside phosphorylase: deoD; purine-nucleoside/S-methyl-5'-thioadenosine phosphorylase / adenosine deaminase: AL524_08835; purine/pyrimidine-nucleoside phosphorylase: AL524_21020.
Xanthine => Xanthosine 5'-phosphate. Xanthosine 5'-phosphate + Diphosphate <=> Xanthine + 5-Phospho-alpha-D-ribose 1-diphosphate (R02142, EC 2.4.2.22, 2.4.2.8). Catalysed by hypoxanthine phosphoribosyltransferase: AL524_21790; xanthine phosphoribosyltransferase: AL524_21320.
Xanthosine 5'-phosphate => Xanthosine. Xanthosine 5'-phosphate + H2O <=> Xanthosine + Orthophosphate (R02719, EC 3.1.3.5). Catalysed by 5'-nucleotidase: AL524_19320; 5'/3'-nucleotidase: AL524_08050; 5'-nucleotidase / UDP-sugar diphosphatase: ushA.
Xanthosine <=> Xanthine. Xanthosine + Orthophosphate <=> Xanthine + alpha-D-Ribose 1-phosphate (R02297, EC 2.4.2.1). Catalysed by purine-nucleoside phosphorylase: AL524_10025; purine-nucleoside phosphorylase: deoD; purine/pyrimidine-nucleoside phosphorylase: AL524_21020.
Urea => HCO3- + Ammonia. Urea + 2 H2O <=> HCO3- + 2 Ammonia (R13420, EC 3.5.1.5). Catalysed by urease subunit alpha: ureC (AL524_23265); urease subunit beta: AL524_23260; urease subunit gamma: AL524_23255.
Oxalureate => Oxamate + Carbamoyl phosphate. Carbamoyl phosphate + Oxamate <=> Orthophosphate + Oxalureate (R02937, EC 2.1.3.5). Catalysed by oxamate carbamoyltransferase subunit AllF: AL524_22600; oxamate carbamoyltransferase subunit AllG: AL524_22595; oxamate carbamoyltransferase subunit AllH: AL524_22590.
Carbamoyl phosphate => HCO3- + Ammonia. ATP + Ammonia + HCO3- <=> ADP + Carbamoyl phosphate + H2O (R00150, EC 2.7.2.2). Catalysed by carbamate kinase: arcC (AL524_06285), arcC (AL524_07150), AL524_22610.
P1,P4-Bis(5'-adenosyl)tetraphosphate => ADP. P1,P4-Bis(5'-adenosyl)tetraphosphate + H2O <=> 2 ADP (R00125, EC 3.6.1.41). Catalysed by bis(5'-nucleosyl)-tetraphosphatase (symmetrical): apaH (AL524_22200).
ATP => AMP. ATP + H2O <=> AMP + Diphosphate (R00087, EC 3.6.1.9). Catalysed by nucleoside triphosphate diphosphatase: AL524_07885.
ATP => 3',5'-Cyclic AMP. ATP <=> 3',5'-Cyclic AMP + Diphosphate (R00089, EC 4.6.1.1). Catalysed by adenylate cyclase, class 1: AL524_03510.
3',5'-Cyclic AMP => AMP. 3',5'-Cyclic AMP + H2O <=> AMP (R00191, EC 3.1.4.53). Catalysed by 3',5'-cyclic-AMP phosphodiesterase: AL524_23135.
ATP => dATP. ATP + Formate <=> dATP + CO2 + H2O (R11634, EC 1.1.98.6). Catalysed by ribonucleoside-triphosphate reductase (formate): AL524_06205.
GMP => IMP. IMP + Ammonia + NADP+ <=> GMP + NADPH + H+ (R01134, EC 1.7.1.7). Catalysed by GMP reductase: AL524_21945.
GMP <=> Guanosine. ATP + Guanosine <=> ADP + GMP (R01228, EC 2.7.1.73). Catalysed by inosine kinase: AL524_20500.
Guanine => GMP. GMP + Diphosphate <=> Guanine + 5-Phospho-alpha-D-ribose 1-diphosphate (R01229, EC 2.4.2.22, 2.4.2.8). Catalysed by hypoxanthine phosphoribosyltransferase: AL524_21790; xanthine phosphoribosyltransferase: AL524_21320.
dGTP => dGMP. dGTP + H2O <=> dGMP + Diphosphate (R01855, EC 3.6.1.-). Catalysed by XTP/dITP diphosphohydrolase: AL524_22740.
dGMP <=> Deoxyguanosine. dGMP + H2O <=> Deoxyguanosine + Orthophosphate (R01968, EC 3.1.3.5, 3.1.3.89). Catalysed by 5'-nucleotidase: AL524_19320; 5'/3'-nucleotidase: AL524_08050; 5'-nucleotidase: AL524_07455; 5'-deoxynucleotidase: AL524_10665; 5'-nucleotidase / UDP-sugar diphosphatase: ushA.
dGMP <=> dGDP. ATP + dGMP <=> ADP + dGDP (R02090, EC 2.7.4.8). Catalysed by guanylate kinase: AL524_02460.
N6-Succino-2-amino-2'-deoxyadenylate => dZMP. N6-Succino-2-amino-2'-deoxyadenylate <=> dZMP + Fumarate (R12851, EC 4.3.2.2). Catalysed by adenylosuccinate lyase: AL524_16670.
dZMP => dZDP. dZMP + ATP <=> dZDP + ADP (R12852, EC 2.7.4.8). Catalysed by guanylate kinase: AL524_02460.
dZDP => dZTP. dZDP + ATP <=> dZTP + ADP (R12853, EC 2.7.4.6). Catalysed by nucleoside-diphosphate kinase: AL524_09545.
Deoxyguanosine <=> Guanine. Deoxyguanosine + Orthophosphate <=> Guanine + 2-Deoxy-D-ribose 1-phosphate (R01969, EC 2.4.2.1). Catalysed by purine-nucleoside phosphorylase: AL524_10025; purine-nucleoside phosphorylase: deoD.
dGTP => Deoxyguanosine. dGTP + H2O <=> Deoxyguanosine + Triphosphate (R01856, EC 3.1.5.1). Catalysed by dGTPase: AL524_21655.
GTP => GMP. GTP + H2O <=> GMP + Diphosphate (R00426, EC 3.6.1.9). Catalysed by nucleoside triphosphate diphosphatase: AL524_07885.
GTP => Guanosine 3'-diphosphate 5'-triphosphate. ATP + GTP <=> AMP + Guanosine 3'-diphosphate 5'-triphosphate (R00429, EC 2.7.6.5). Catalysed by GTP pyrophosphokinase: AL524_07880; GTP diphosphokinase / guanosine-3',5'-bis(diphosphate) 3'-diphosphatase: AL524_02470.
Guanosine 3'-diphosphate 5'-triphosphate <=> Guanosine 3',5'-bis(diphosphate). Guanosine 3'-diphosphate 5'-triphosphate + H2O <=> Guanosine 3',5'-bis(diphosphate) + Orthophosphate (R03409, EC 3.6.1.11, 3.6.1.40). Catalysed by exopolyphosphatase / guanosine-5'-triphosphate,3'-diphosphate pyrophosphatase: AL524_03385, AL524_09630.
Guanosine 3',5'-bis(diphosphate) <=> GDP. Guanosine 3',5'-bis(diphosphate) + H2O <=> GDP + Diphosphate (R00336, EC 3.1.7.2). Catalysed by GTP diphosphokinase / guanosine-3',5'-bis(diphosphate) 3'-diphosphatase: AL524_02470.
GTP => 3',5'-Cyclic GMP. GTP <=> 3',5'-Cyclic GMP + Diphosphate (R00434, EC 4.6.1.1). Catalysed by adenylate cyclase, class 1: AL524_03510.
GTP => dGTP. GTP + Formate <=> dGTP + CO2 + H2O (R11633, EC 1.1.98.6). Catalysed by ribonucleoside-triphosphate reductase (formate): AL524_06205.
ITP => IDP. ITP + H2O <=> IDP + Orthophosphate (R00719, EC 3.6.1.73). Catalysed by inosine/xanthosine triphosphatase: yjjX (AL524_22550).
IDP <=> ITP. ATP + IDP <=> ADP + ITP (R00722, EC 2.7.4.6). Catalysed by nucleoside-diphosphate kinase: AL524_09545.
ITP => IMP. ITP + H2O <=> IMP + Diphosphate (R00720, EC 3.6.1.66). Catalysed by XTP/dITP diphosphohydrolase: AL524_22740; nucleoside triphosphate diphosphatase: AL524_07885.
ADP-ribose => D-Ribose 5-phosphate. ADP-ribose + H2O <=> AMP + D-Ribose 5-phosphate (R01054, EC 3.6.1.13, 3.6.1.-). Catalysed by ADP-ribose diphosphatase: AL524_23145; ADP compounds hydrolase: AL524_01105.
alpha-D-Ribose 1-phosphate <=> D-Ribose 5-phosphate (R01057, EC 5.4.2.2, 5.4.2.7). Catalysed by phosphoglucomutase: AL524_19235; phosphopentomutase: deoB (AL524_06915).
XTP => Xanthosine 5'-phosphate. XTP + H2O <=> Xanthosine 5'-phosphate + Diphosphate (R02720, EC 3.6.1.66). Catalysed by XTP/dITP diphosphohydrolase: AL524_22740.
dIDP <=> dITP. ATP + dIDP <=> ADP + dITP (R03530, EC 2.7.4.6). Catalysed by nucleoside-diphosphate kinase: AL524_09545.
dITP => 2'-Deoxyinosine 5'-phosphate. dITP + H2O <=> 2'-Deoxyinosine 5'-phosphate + Diphosphate (R03531, EC 3.6.1.66). Catalysed by XTP/dITP diphosphohydrolase: AL524_22740.
2',3'-Cyclic AMP => 3'-AMP. 2',3'-Cyclic AMP + H2O <=> 3'-AMP (R03537, EC 3.1.4.16). Catalysed by 2',3'-cyclic-nucleotide 2'-phosphodiesterase / 3'-nucleotidase: cpdB (AL524_06020).
3'-AMP => Adenosine. 3'-AMP + H2O <=> Adenosine + Orthophosphate (R01562, EC 3.1.3.6). Catalysed by 2',3'-cyclic-nucleotide 2'-phosphodiesterase / 3'-nucleotidase: cpdB; 5'/3'-nucleotidase: AL524_08050.
2',3'-Cyclic GMP => Guanosine 3'-phosphate. 2',3'-Cyclic GMP + H2O <=> Guanosine 3'-phosphate (R05135, EC 3.1.4.16). Catalysed by 2',3'-cyclic-nucleotide 2'-phosphodiesterase / 3'-nucleotidase: cpdB.
Guanosine 3'-phosphate => Guanosine. Guanosine 3'-phosphate + H2O <=> Guanosine + Orthophosphate (R02148, EC 3.1.3.6). Catalysed by 2',3'-cyclic-nucleotide 2'-phosphodiesterase / 3'-nucleotidase: cpdB; 5'/3'-nucleotidase: AL524_08050.
Sulfate => Adenylyl sulfate. ATP + Sulfate <=> Diphosphate + Adenylyl sulfate (R00529, EC 2.7.7.4). Catalysed by sulfate adenylyltransferase subunit 1: AL524_08015; sulfate adenylyltransferase subunit 2: AL524_08010.
Adenylyl sulfate => 3'-Phosphoadenylyl sulfate. ATP + Adenylyl sulfate <=> ADP + 3'-Phosphoadenylyl sulfate (R00509, EC 2.7.1.25). Catalysed by adenylylsulfate kinase: cysC (AL524_08020).

[Modules complete in this genome]
De novo purine biosynthesis, PRPP + glutamine => IMP (M00048)
Adenine ribonucleotide biosynthesis, IMP => ADP,ATP (M00049)
Guanine ribonucleotide biosynthesis, IMP => GDP,GTP (M00050)
Deoxyribonucleotide biosynthesis, ADP/GDP/CDP/UDP => dATP/dGTP/dCTP/dUTP (M00053)
PRPP biosynthesis, ribose-5P => PRPP (M00005)
Guanine ribonucleotide degradation, GMP => Urate (M00959)
Adenine ribonucleotide degradation, AMP => Urate (M00958)
